De Novo Triacylglycerol Biosynthesis TG(14:1(9Z)/20:0/22:2(13Z,16Z)) (SMP0020730, PW021605)

Organism: Homo sapiens
Category: Metabolite Pathway / Metabolic

Description:
A triglyceride (TG, triacylglycerol, TAG, or triacylglyceride) is an ester derived from glycerol and three fatty acids. Triglycerides are the main constituents of body fat in humans and other animals, as well as vegetable fat. They are also present in the blood to enable the bidirectional transference of adipose fat and blood glucose from the liver, and are a major component of human skin oils. (Wikipedia) De novo biosynthesis of triglycerides is also known as the phosphatidic acid pathway, and it is mainly associated with the liver and adipose tissue. All membrane-localized enzymes are coloured dark green in the image. First, dihydroxyacetone phosphate (or glycerone phosphate) from glycolysis is used by the cytosolic enzyme glycerol-3-phosphate dehydrogenase [NAD(+)] to synthesize sn-glycerol 3-phosphate. Second, the mitochondrial outer membrane enzyme glycerol-3-phosphate acyltransferase esterifies an acyl-group to the sn-1 position of sn-glycerol 3-phosphate to form 1-acyl-sn-glycerol 3-phosphate (lysophosphatidic acid or LPA). The next three steps are localized to the endoplasmic reticulum membrane. The enzyme 1-acyl-sn-glycerol-3-phosphate acyltransferase converts LPA into phosphatidic acid (1,2-diacyl-sn-glycerol 3-phosphate) by esterifying an acyl-group to the sn-2 position of the glycerol backbone. Next, magnesium-dependent phosphatidate phosphatase catalyzes the conversion of phosphatidic acid into diacylglycerol. Last, the enzyme diacylglycerol O-acyltransferase synthesizes triacylglycerol from diacylglycerol and a fatty acyl-CoA.

Steps:
1. NADH + Dihydroxyacetone phosphate + Hydrogen Ion => NAD + Glycerol 3-phosphate; catalysed by Glycerol-3-phosphate dehydrogenase [NAD(+)], cytoplasmic (GPD1)
2. Myristoleoyl-CoA + Glycerol 3-phosphate => Coenzyme A + LPA(14:1(9Z)/0:0); catalysed by Glycerol-3-phosphate acyltransferase 1, mitochondrial (GPAM)
3. Eicosanoyl-CoA + LPA(14:1(9Z)/0:0) => Coenzyme A + PA(14:1(9Z)/20:0); catalysed by 1-acyl-sn-glycerol-3-phosphate acyltransferase alpha (AGPAT1)
4. PA(14:1(9Z)/20:0) + Water => DG(14:1(9Z)/20:0/0:0) + Phosphate; catalysed by Phosphatidate phosphatase LPIN1 (LPIN1)
5. DG(14:1(9Z)/20:0/0:0) + Docosadienoyl-CoA => Coenzyme A + TG(14:1(9Z)/20:0/22:2(13Z,16Z)); catalysed by Diacylglycerol O-acyltransferase 1 (DGAT1)

Linked pathways:
Glycolysis via Dihydroxyacetone phosphate

Proteins:
Glycerol-3-phosphate acyltransferase 1, mitochondrial (GPAM, Q9HCL2); Glycerol-3-phosphate dehydrogenase [NAD(+)], cytoplasmic (GPD1, P21695); 1-acyl-sn-glycerol-3-phosphate acyltransferase alpha (AGPAT1, Q99943); Diacylglycerol O-acyltransferase 1 (DGAT1, O75907); Phosphatidate phosphatase LPIN1 (LPIN1, Q14693)

Metabolites:
Coenzyme A; DG(14:1(9Z)/20:0/0:0); Dihydroxyacetone phosphate; Docosadienoyl-CoA; Eicosanoyl-CoA; Glycerol 3-phosphate; Hydrogen Ion; LPA(14:1(9Z)/0:0); Myristoleoyl-CoA; NAD; NADH; PA(14:1(9Z)/20:0); Phosphate; TG(14:1(9Z)/20:0/22:2(13Z,16Z)); Water

References:
PMID 18238778, PMID 21873652, PMID 16214399, PMID 8944226, PMID 24549054, PMID 7772607, PMID 14702039, PMID 17974005